Starch and sucrose metabolism in Staphylococcus intermedius
Subsystem of Staphylococcus_intermedius_ATCC_27335 (opencobra/cobratoolbox), a genome-scale metabolic model of Staphylococcus intermedius. It holds 13 reactions and 11 genes.

- Maltose + maltotriose → D-glucose + Maltotetraose in the cytosol. Amylomaltase (maltotriose) (EC 2.4.1.25), encoded by g.31991.CDS.1517.
- 4 proton + 2 D-Glucose 1-phosphate ⇌ D-glucose + D-Glucose 1,6-bisphosphate in the cytosol. D Glucose 1 phosphate D glucose 1 phosphate 6 phosphotransferase, encoded by g.31991.CDS.1107.
- 3 proton + 3-Phospho-D-glyceroyl phosphate + D-Glucose 1-phosphate ⇌ 3-Phospho-D-glycerate + D-Glucose 1,6-bisphosphate in the cytosol. 3 phospho D glyceroyl phosphate alpha D glucose 1 phosphate 6 phosphotransferase, encoded by g.31991.CDS.1769.
- Maltose + Maltotetraose → D-glucose + maltopentaose in the cytosol. Amylomaltase (maltotetraose) (EC 2.4.1.25), encoded by g.31991.CDS.1517.
- Maltose + maltopentaose → D-glucose + Maltohexaose in the cytosol. Amylomaltase (maltopentaose) (EC 2.4.1.25), encoded by g.31991.CDS.1517.
- Maltose + Maltohexaose → D-glucose + maltoheptaose in the cytosol. Amylomaltase (maltohexaose) (EC 2.4.1.25), encoded by g.31991.CDS.1517.
- Water + Sucrose 6-phosphate → D-Glucose 6-phosphate + D-Fructose in the cytosol. beta-fructofuranosidase (EC 3.2.1.26), encoded by g.31991.CDS.1802 or g.31991.CDS.819.
- ADP alpha-D-glucoside(2-) → proton + ADP + Glycogen in the cytosol. glycogen synthase (ADPGlc) (EC 2.4.1.21), encoded by g.31991.CDS.327.
- hydrogenphosphate + Glycogen → D-Glucose 1-phosphate in the cytosol. glycogen phosphorylase, encoded by g.31991.CDS.426 or g.31991.CDS.1674.
- Water + Maltose → 2 D-glucose in the cytosol. alpha-glucosidase (EC 3.2.1.20), encoded by g.31991.CDS.109.
- Water + Maltose 6-phosphate → D-glucose + D-Glucose 6-phosphate in the cytosol. maltose-6-phosphate hydrolase, no gene assigned.
- Acetyl-CoA + Maltose ⇌ Coenzyme A + Acetyl-maltose in the cytosol. maltose O-acetyltransferase (EC 2.3.1.79), encoded by g.31991.CDS.1544.
- Water + alpha,alpha-Trehalose 6-phosphate → D-glucose + D-Glucose 6-phosphate in the cytosol. trehalose-6-phosphate hydrolase (EC 3.2.1.122, 3.2.1.93), encoded by g.31991.CDS.360.

Genes: g.31991.CDS.1517, g.31991.CDS.1802, g.31991.CDS.819, g.31991.CDS.1769, g.31991.CDS.1107, g.31991.CDS.426, g.31991.CDS.1674, g.31991.CDS.327, g.31991.CDS.109, g.31991.CDS.1544, g.31991.CDS.360